One subsystem of blankName (bioengtaltech/eciYali5-GEM), a genome-scale metabolic model of Yarrowia lipolytica CLIB122: 11 reactions and 9 genes.

reaction | equation | compartment | EC | gene rule | PMID
acid phosphatase (secreted) | FMN [extracellular] + H2O [extracellular] + 1.26682 prot_Q6CCS5 [cytoplasm] => phosphate [extracellular] + riboflavin [extracellular] | several | - | YALI0C06930g | -
3,4-dihydroxy-2-butanone-4-phosphate synthase | D-ribulose 5-phosphate + 0.0567394 prot_Q6CF99 => H+_p+1 + formate + 2-hydroxy-3-oxobutyl phosphate | cytoplasm | - | YALI0B08965g | -
2,5-diamino-6-ribitylamino-4(3H)-pyrimidinone 5'-phosphate deaminase | H+_p+1 + H2O + 2,5-diamino-6-(5-phosphono)ribitylamino-4(3H)-pyrimidinone + 4.08126 prot_Q6C1Z1 => 5-amino-6-(5-phosphoribitylamino)uracil + ammonium | cytoplasm | - | YALI0F12199g | -
2,5-diamino-6-ribosylamino-4(3H)-pyrimidinone 5'-phosphate reductase (NADPH) | H+_p+1 + 2,5-diamino-4-hydroxy-6-(5-phosphoribosylamino)pyrimidine + NADPH + 0.173664 prot_Q6CA24 => 2,5-diamino-6-(5-phosphono)ribitylamino-4(3H)-pyrimidinone + NADP(+) | cytoplasm | - | YALI0D06501g | -
FMN adenylyltransferase | H+_p+1 + ATP + FMN + 1.55773 prot_Q6C7T3 => diphosphate + FAD | cytoplasm | - | YALI0D25564g | -
riboflavin synthase | 5-amino-6-(D-ribitylamino)uracil + 2-hydroxy-3-oxobutyl phosphate + 0.198834 prot_Q6CH62 => 2 H2O + phosphate + 6,7-dimethyl-8-(1-D-ribityl)lumazine | cytoplasm | - | YALI0A12045g | -
riboflavin synthase | 2 6,7-dimethyl-8-(1-D-ribityl)lumazine + 0.789197 prot_Q6CDE7 => riboflavin + 5-amino-6-(D-ribitylamino)uracil | cytoplasm | - | YALI0C01111g | -
riboflavin kinase | ATP + riboflavin + 0.763249 prot_Q6CG11 => H+_p+1 + ADP + FMN | cytoplasm | - | YALI0B01826g | -
GTP cyclohydrolase II | GTP + 3 H2O + 0.022302 prot_Q6C7A9 => 2 H+_p+1 + diphosphate + formate + 2,5-diamino-4-hydroxy-6-(5-phosphoribosylamino)pyrimidine | cytoplasm | - | YALI0E02288g | -
riboflavin kinase | ATP [mitochondrion] + riboflavin [mitochondrion] + 0.763249 prot_Q6CG11 [cytoplasm] => ADP [mitochondrion] + H+_p+1 [mitochondrion] + FMN [mitochondrion] | several | - | YALI0B01826g | -
FMN adenylyltransferase | H+_p+1 [mitochondrion] + ATP [mitochondrion] + FMN [mitochondrion] + 0.780944 prot_standard [cytoplasm] => diphosphate [mitochondrion] + FAD [mitochondrion] | several | - | - | -

Subsystem: Riboflavin metabolism